iFF708 (Sophlechim/Modelagem-in-silico-de-plataformas-microbianas-em-escala-gen-mica): Asparagine metabolism
Organism: Saccharomyces cerevisiae S288C
4 reactions and 4 genes.

1. L-asparaginase 1, EC 3.5.1.1
   L-asparagine_C4H8N2O3 -> L-aspartate_C4H7NO4 + NH3_H3N  (cytosol)
   Genes: ASP1 [YDR321W]

2. L-asparaginase 2, EC 3.5.1.1
   L-asparagine_C4H8N2O3 -> L-aspartate_C4H7NO4 + NH3_H3N  (cytosol)
   Genes: ASP3-4 [YLR160C]

3. L-asparaginase 2, EC 3.5.1.1
   L-asparagine_C4H8N2O3 -> L-aspartate_C4H7NO4 + NH3_H3N  (cytosol)
   Genes: ASP3-3 [YLR158C]

4. L-asparaginase 2, EC 3.5.1.1
   L-asparagine_C4H8N2O3 -> L-aspartate_C4H7NO4 + NH3_H3N  (cytosol)
   Genes: ASP3-1 [YLR155C]

Genes: ASP1, ASP3-4, ASP3-3, ASP3-1